KBase model GCF_001610955.1: Riboflavin metabolism
Organism: Geobacillus thermoleovorans
9 reactions and 5 genes.
The model file names no subsystems; reactions are grouped by the subsystem or pathway that their identifiers have in BiGG, VMH, KEGG or MetaCyc, so a group may be only a fragment of its pathway.

reaction | equation | compartment | EC | gene rule | PMID
D-ribulose 5-phosphate formate-lyase (L-3,4-dihydroxybutan-2-one 4-phosphate-forming) | D-Ribulose5-phosphate -> Formate + H+ + 3-4-dihydroxy-2-butanone4-phosphate | cytosol | 4.1.99.12 | GT3570_RS10935 | -
5-amino-6-(D-ribitylamino)uracil butanedionetransferase | 4--1-D-Ribitylamino-5-aminouracil + 3-4-dihydroxy-2-butanone4-phosphate <-> 2 H2O + Phosphate + H+ + 6-7-Dimethyl-8--1-D-ribityllumazine | cytosol | 2.5.1.78 | ribH | -
6,7-Dimethyl-8-(1-D-ribityl)lumazine:6,7-dimethyl-8-(1-D-ribityl)lumazine 2,3-butanediyltransferase | H+ + 2 6-7-Dimethyl-8--1-D-ribityllumazine -> Riboflavin + 4--1-D-Ribitylamino-5-aminouracil | cytosol | 2.5.1.9 | ribE | -
ATP:riboflavin 5'-phosphotransferase | ATP + Riboflavin <-> ADP + FMN + H+ | cytosol | 2.7.1.26 | ribF | -
ATP:FMN adenylyltransferase | ATP + FMN -> PPi + FAD | cytosol | 2.7.7.2 | ribF | -
GTP 7,8-8,9-dihydrolase (diphosphate-forming) | 3 H2O + GTP -> PPi + Formate + 3 H+ + 2,5-Diamino-6-(5'-phosphoribosylamino)-4-pyrimidineone | cytosol | 3.5.4.25 | GT3570_RS10935 | -
2,5-Diamino-6-hydroxy-4-(5-phosphoribosylamino)-pyrimidine 2-aminohydrolase | H2O + H+ + 2,5-Diamino-6-(5'-phosphoribosylamino)-4-pyrimidineone -> NH3 + 5-Amino-6--5-phosphoribosylaminouracil | cytosol | 3.5.4.26 | ribD | -
5-amino-6-(5-phosphoribitylamino)uracil:NADP+ 1'-oxidoreductase | NADP + 5-Amino-6--5-phosphoribitylaminouracil <-> NADPH + H+ + 5-Amino-6--5-phosphoribosylaminouracil | cytosol | 1.1.1.193 | ribD | -
pyrimidine phosphatase | H2O + 5-Amino-6--5-phosphoribitylaminouracil -> Phosphate + 4--1-D-Ribitylamino-5-aminouracil | cytosol | 3.1.3.-, 3.1.3.104 | - | -

Genes: GT3570_RS10935, ribF, ribH, ribE, ribD